Starch and sucrose metabolism in Lactococcus garvieae LG9
Subsystem of AGORA2 Lactococcus garvieae LG9, a genome-scale metabolic model of Lactococcus garvieae LG9, version 2.01. It holds 13 reactions and 22 genes.
Reactions are grouped by the subsystem they have in other AGORA2 strains.

1. 1,4-beta-D-Glucan glucohydrolase, EC 3.2.1.21
   cellobiose + H2O → 2 D-glucose  (cytoplasm)
   Genes: KS5_RS0102595 or KS5_RS0102915 or KS5_RS0103690

2. D Glucose 1 phosphate D glucose 1 phosphate 6 phosphotransferase
   2 D-Glucose 1-phosphate + H+ ⇌ Alpha-D-Glucose 1,6-bisphosphate + D-glucose  (cytoplasm)
   Genes: WP_019299496.1

3. beta-glucosidase (methyl-alpha-D-glucoside), EC 3.2.1.21
   H2O + alpha-Methyl-D-glucoside ⇌ D-glucose + methanol  (cytoplasm)
   Genes: KS5_RS0103690 or KS5_RS0102915 or KS5_RS0102595

4. beta-glucosidase, EC 3.2.1.21
   H2O + beta-Methylglucoside ⇌ D-glucose + methanol  (cytoplasm)
   Genes: KS5_RS0102595 or KS5_RS0102915 or KS5_RS0103690

5. Maltose phosphorylase, EC 2.4.1.8
   Maltose + phosphate ⇌ beta D-Glucose 1-phosphate + D-glucose  (cytoplasm)
   Genes: KS5_RS0104540 and (WP_019299845.1 or KS5_RS0104540)

6. alpha,alpha-Trehalose:orthophosphate beta-D-glucosyltransferase, EC 2.4.1.64
   phosphate + Trehalose ⇌ beta D-Glucose 1-phosphate + D-glucose  (cytoplasm)
   Genes: KS5_RS0104540 and (KS5_RS0104540 or WP_019299845.1)

7. Sucrose:sucrose 1F-beta-D-fructosyltransferase
   2 Sucrose ⇌ 1F-beta-D-Fructosylsucrose + D-glucose  (cytoplasm)
   Genes: KS5_RS0105285 or WP_004257855.1

8. glycogen synthase (ADPGlc), EC 2.4.1.21
   ADP alpha-D-glucoside(2-) → ADP + Glycogen + H+  (cytoplasm)
   Genes: KS5_RS0109700

9. glycogen phosphorylase
   Glycogen + phosphate → D-Glucose 1-phosphate  (cytoplasm)
   Genes: KS5_RS0109695

10. 3 phospho D glyceroyl phosphate alpha D glucose 1 phosphate 6 phosphotransferase
   3-Phospho-D-glyceroyl phosphate + D-Glucose 1-phosphate → 3-Phospho-D-glycerate + Alpha-D-Glucose 1,6-bisphosphate  (cytoplasm)
   Genes: KS5_RS0107465

11. Alpha-Glucosidase, EC 3.2.1.20
   H2O + Maltose → 2 D-glucose  (cytoplasm)
   Genes: KS5_RS0104545 or WP_019299844.1 or WP_029345233.1 or KS5_RS0102585 or WP_019299294.1 or KS5_RS0103675 or WP_019298878.1 or WP_004257902.1

12. maltose O-acetyltransferase, EC 2.3.1.79
   Acetyl-CoA + Maltose ⇌ Acetyl-maltose + CoA  (cytoplasm)
   Genes: WP_003133963.1 or KS5_RS0106905

13. trehalose-6-phosphate hydrolase, EC 3.2.1.93
   H2O + alpha,alpha-Trehalose 6-phosphate → D-Glucose 6-phosphate + D-glucose  (cytoplasm)
   Genes: KS5_RS0109295